Path2Models BMID000000141330: Cyanoamino acid metabolism
Organism: Aromatoleum aromaticum (strain EbN1)
7 reactions and 16 genes.
The model assigns no subsystems; reactions are grouped by the KEGG pathway of their KEGG reaction, so a group may be only a fragment of its pathway. Arrows are two-way because the pipeline did not curate directions.

1. 5,10-Methylenetetrahydrofolate:glycine hydroxymethyltransferase, EC 2.1.2.1
   (6R)-5,10-methylenetetrahydrofolate + H2O + glycine <=> L-serine + (6S)-5,6,7,8-tetrahydrofolate  (intracellular)
   Genes: ebA1042 or ebA6126 or MetaCyc_GJTA_561_MONOMER
   KEGG R00945

2. alpha-Aminopropiononitrile aminohydrolase, EC 3.5.5.1
   H(+) + 2 H2O + alpha-aminopropionitrile <=> NH4(+) + alanine  (intracellular)
   Genes: ebA970
   KEGG R03542

3. L-Asparagine amidohydrolase, EC 3.5.1.1, 3.5.1.38, 3.5.5.4
   NH4(+) + L-aspartate(1-) <=> L-asparagine zwitterion + H2O  (intracellular)
   Genes: ebA3606 or ebA4263 or ebA4265 or ebA4285 or ebA5271 or MetaCyc_GJTA_2657_MONOMER or MetaCyc_GJTA_2056_MONOMER
   KEGG R00485

4. L-aspartate:ammonia ligase (AMP-forming), EC 6.3.1.1, 6.3.5.4
   H(+) + diphosphate(3-) + AMP + L-asparagine zwitterion <=> NH4(+) + ATP + L-aspartate(1-)  (intracellular)
   Genes: ebA3606 or ebA4263 or ebA4265 or ebA4285 or ebA5271 or MetaCyc_GJTA_2437_MONOMER or MetaCyc_GJTA_2439_MONOMER or MetaCyc_GJTA_2450_MONOMER or MetaCyc_GJTA_3033_MONOMER
   KEGG R00483

5. gamma-Amino-gamma-cyanobutanoate aminohydrolase, EC 3.5.5.1
   2 H2O + gamma-Amino-gamma-cyanobutanoate <=> NH4(+) + glutamate(1-)  (intracellular)
   Genes: ebA970
   KEGG R01887

6. (5-Glutamyl)-peptide:amino-acid 5-glutamyltransferase, EC 2.3.2.2
   H2O + gamma-Glutamyl-beta-cyanoalanine <=> H(+) + 3-cyano-L-alaninate + L-glutamate  (intracellular)
   Genes: ebA2869
   KEGG R03970

7. gamma-Glutamyl-beta-aminopropiononitrile amidohydrolase, EC 2.3.2.2
   H2O + gamma-glutamyl-beta-aminopropiononitrile <=> β-aminopropionitrile + L-glutamate  (intracellular)
   Genes: ebA2869
   KEGG R03971

Genes: ebA3606, ebA4263, ebA4265, ebA4285, ebA5271, MetaCyc_GJTA_2657_MONOMER, MetaCyc_GJTA_2056_MONOMER, ebA1042, ebA6126, MetaCyc_GJTA_561_MONOMER, ebA970, ebA2869, MetaCyc_GJTA_2437_MONOMER, MetaCyc_GJTA_2439_MONOMER, MetaCyc_GJTA_2450_MONOMER, MetaCyc_GJTA_3033_MONOMER